Peroxisome - Glaesserella parasuis KL0318
KEGG pathway hpak04146
Organism: Glaesserella parasuis KL0318 (Prokaryotes > Bacteria > other Gammaproteobacteria > Glaesserella)
The steps and any description are KEGG's general ones. This genome's genes are matched to them by orthology.
Class: Cellular Processes > Transport and catabolism

[Genes]
* JT17_02495: long-chain fatty acid--CoA ligase [K01897; EC 6.2.1.3]
* JT17_06430: long-chain fatty acid--CoA ligase [K01897; EC 6.2.1.3]
* JT17_03755: isocitrate dehydrogenase [K00031; EC 1.1.1.42]
* JT17_03950: catalase [K03781; EC 1.11.1.6]
* JT17_11235: superoxide dismutase [K04565; EC 1.15.1.1]
* JT17_10985: superoxide dismutase [K04564; EC 1.15.1.1]
